A KEGG organism pathway
Organism: Aeromonas allosaccharophila (Prokaryotes > Bacteria > other Gammaproteobacteria > Aeromonas) (part 7 of 8)
Projected from a reference pathway through KEGG orthologs, so not all of it need apply to this organism.

[Further reactions]
  CMP <=> Cytidine. UTP + Cytidine <=> UDP + CMP (R00516). Catalysed by uridine kinase: udk.
  CMP <=> Cytidine. GTP + Cytidine <=> GDP + CMP (R00517, EC 2.7.1.48). Catalysed by uridine kinase: udk.
  CMP <=> Cytidine. dATP + Cytidine <=> dADP + CMP (R01548). Catalysed by uridine kinase: udk.
  CMP <=> Cytidine. dGTP + Cytidine <=> dGDP + CMP (R02091). Catalysed by uridine kinase: udk.
  CMP <=> Cytidine. dCTP + Cytidine <=> dCDP + CMP (R02371). Catalysed by uridine kinase: udk.
  CMP <=> Cytidine. dUTP + Cytidine <=> dUDP + CMP (R02372). Catalysed by uridine kinase: udk.
  CDP <=> CMP. ATP + CMP <=> ADP + CDP (R00512, EC 2.7.4.25). Catalysed by CMP/dCMP kinase: cmk (I6G90_03510).
  dCTP <=> dUTP. dCTP + H2O <=> dUTP + Ammonia (R02325, EC 3.5.4.13). Catalysed by dCTP deaminase: dcd (I6G90_04460).
  dUDP <=> dUMP. ATP + dUMP <=> ADP + dUDP (R02098, EC 2.7.4.9). Catalysed by dTMP kinase: I6G90_05320.
  dUTP <=> UTP. UTP + Formate <=> dUTP + CO2 + H2O (R11635, EC 1.1.98.6). Catalysed by ribonucleoside-triphosphate reductase (formate): nrdD.
  CTP <=> dCTP. CTP + Formate <=> dCTP + CO2 + H2O (R11636, EC 1.1.98.6). Catalysed by ribonucleoside-triphosphate reductase (formate): nrdD.
  L-Serine <=> D-Serine (R00589, EC 5.1.1.10). Catalysed by amino-acid racemase: I6G90_12130; amino-acid racemase: alr.
  D-Serine <=> Pyruvate. D-Serine <=> Pyruvate + Ammonia (R00221, EC 4.3.1.18). Catalysed by D-serine dehydratase: I6G90_08360.
  L-Serine <=> Dehydroalanine. L-Serine <=> Dehydroalanine + H2O (R00590, EC 4.3.1.17). Catalysed by L-serine dehydratase: I6G90_04080, I6G90_04085.
  L-Serine <=> 5,10-Methylenetetrahydromethanopterin. L-Serine + 5,6,7,8-Tetrahydromethanopterin <=> 5,10-Methylenetetrahydromethanopterin + Glycine + H2O (R09099, EC 2.1.2.1). Catalysed by glycine hydroxymethyltransferase: I6G90_20145.
  Chitin <=> N-Acetyl-D-glucosamine. Chitin + H2O <=> N-Acetyl-D-glucosamine + Chitin (R01206, EC 3.2.1.14). Catalysed by chitinase: I6G90_16130, I6G90_20805.
  N-Acetyl-D-glucosamine <=> N-Acetyl-alpha-D-glucosamine 1-phosphate. N-Acetyl-D-glucosamine + ATP <=> N-Acetyl-alpha-D-glucosamine 1-phosphate + ADP (R08968, EC 2.7.1.162, 2.7.1.-). Catalysed by N-acetylmuramate 1-kinase: I6G90_19785.
  Chitin <=> Chitobiose. Chitin + H2O <=> Chitobiose + Chitin (R02334, EC 3.2.1.14). Catalysed by chitinase: I6G90_16130, I6G90_20805.
  Chitobiose <=> N-Acetyl-D-glucosamine. Chitobiose + H2O <=> 2 N-Acetyl-D-glucosamine (R00022, EC 3.2.1.52). Catalysed by hexosaminidase: I6G90_01940, I6G90_10220.
  Uroporphyrinogen I <=> Coproporphyrinogen I. Uroporphyrinogen I <=> Coproporphyrinogen I + 4 CO2 (R04972, EC 4.1.1.37). Catalysed by uroporphyrinogen decarboxylase: hemE.
  Hydroxyproline <=> L-1-Pyrroline-3-hydroxy-5-carboxylate. Hydroxyproline + NAD+ <=> L-1-Pyrroline-3-hydroxy-5-carboxylate + NADH + H+ (R03291, EC 1.5.1.2). Catalysed by pyrroline-5-carboxylate reductase: I6G90_18650.
  Hydroxyproline <=> L-1-Pyrroline-3-hydroxy-5-carboxylate. Hydroxyproline + NADP+ <=> L-1-Pyrroline-3-hydroxy-5-carboxylate + NADPH + H+ (R03293, EC 1.5.1.2). Catalysed by pyrroline-5-carboxylate reductase: I6G90_18650.
  alpha-D-Ribose 1-phosphate <=> D-Ribose 5-phosphate (R01057, EC 5.4.2.2, 5.4.2.7). Catalysed by phosphoglucomutase: I6G90_01985; phosphopentomutase: I6G90_05635, I6G90_18970.
  UMP <=> UTP. UTP + H2O <=> UMP + Diphosphate (R00662, EC 3.6.1.9, 3.6.1.-). Catalysed by nucleoside triphosphate diphosphatase: mazG; nucleoside triphosphate pyrophosphatase: maf; UTP pyrophosphatase: I6G90_06595.
  UMP <=> Uridine. UMP + H2O <=> Uridine + Orthophosphate (R00963, EC 3.1.3.5, 3.1.3.-). Catalysed by 5'-nucleotidase: I6G90_06585, I6G90_10460; 5'-nucleotidase: I6G90_07375; 5'/3'-nucleotidase: surE; pyrimidine 5'-nucleotidase: yjjG.
  UMP <=> Uracil. UMP + Diphosphate <=> Uracil + 5-Phospho-alpha-D-ribose 1-diphosphate (R00966, EC 2.4.2.9). Catalysed by uracil phosphoribosyltransferase: upp (I6G90_02380).
  UMP <=> Uridine. UTP + Uridine <=> UDP + UMP (R00967). Catalysed by uridine kinase: udk.
  UMP <=> Uridine. GTP + Uridine <=> GDP + UMP (R00968, EC 2.7.1.48). Catalysed by uridine kinase: udk.
  UMP <=> Uridine. ITP + Uridine <=> IDP + UMP (R00970). Catalysed by uridine kinase: udk.
  UMP <=> Uridine. dGTP + Uridine <=> dGDP + UMP (R01880). Catalysed by uridine kinase: udk.
  UMP <=> Uridine. dTTP + Uridine <=> dTDP + UMP (R02097). Catalysed by uridine kinase: udk.
  UMP <=> Uridine. dCTP + Uridine <=> dCDP + UMP (R02327). Catalysed by uridine kinase: udk.
  UMP <=> Uridine. dUTP + Uridine <=> dUDP + UMP (R02332). Catalysed by uridine kinase: udk.
  UMP <=> Uracil. UMP + H2O <=> Uracil + D-Ribose 5-phosphate (R12955, EC 3.2.2.10). Catalysed by pyrimidine/purine-5'-nucleotide nucleosidase: I6G90_11220.
  Riboflavin <=> FMN. FMN + H2O <=> Riboflavin + Orthophosphate (R00548, EC 3.1.3.102, 3.1.3.2). Catalysed by acid phosphatase (class B): aphA (I6G90_17880); FMN hydrolase / 5-amino-6-(5-phospho-D-ribitylamino)uracil phosphatase: I6G90_14260.
  Thiamin diphosphate <=> Thiamin monophosphate. Thiamin diphosphate + H2O <=> Thiamin monophosphate + Orthophosphate (R00615, EC 3.6.1.-). Catalysed by ribosome biogenesis GTPase / thiamine phosphate phosphatase: rsgA.
  Thiamin diphosphate <=> Thiamin triphosphate. Thiamin diphosphate + ADP <=> Thiamin triphosphate + AMP (R11319, EC 2.7.4.3). Catalysed by adenylate kinase: adk.
  Inositol 1-phosphate <=> myo-Inositol. Inositol 1-phosphate + H2O <=> myo-Inositol + Orthophosphate (R01185, EC 3.1.3.25). Catalysed by myo-inositol-1(or 4)-monophosphatase: suhB.
  2-Polyprenyl-6-methoxyphenol <=> 2-Polyprenyl-6-methoxy-1,4-benzoquinone. 2-Polyprenyl-6-methoxyphenol + Oxygen <=> 2-Polyprenyl-6-methoxy-1,4-benzoquinone + H2O (R08773, EC 1.14.13.-). Catalysed by 2-octaprenyl-6-methoxyphenol hydroxylase: ubiH.
  2-Polyprenyl-6-methoxy-1,4-benzoquinone <=> 2-Polyprenyl-3-methyl-6-methoxy-1,4-benzoquinone. 2-Polyprenyl-6-methoxy-1,4-benzoquinone + S-Adenosyl-L-methionine <=> 2-Polyprenyl-3-methyl-6-methoxy-1,4-benzoquinone + S-Adenosyl-L-homocysteine (R08774). Catalysed by demethylmenaquinone methyltransferase / 2-methoxy-6-polyprenyl-1,4-benzoquinol methylase: ubiE.
  2-Polyprenyl-3-methyl-6-methoxy-1,4-benzoquinone <=> 2-Polyprenyl-3-methyl-5-hydroxy-6-methoxy-1,4-benzoquinone. 2-Polyprenyl-3-methyl-6-methoxy-1,4-benzoquinone + Reduced acceptor + Oxygen <=> 2-Polyprenyl-3-methyl-5-hydroxy-6-methoxy-1,4-benzoquinone + Acceptor + H2O (R08775, EC 1.14.13.-). Catalysed by 3-demethoxyubiquinol 3-hydroxylase: I6G90_10900.
  Links Ubiquinol and Ubiquinone. 2 Ubiquinol + Oxygen + 4 H+ <=> 2 Ubiquinone + 2 H2O + 4 H+ (R11325, EC 7.1.1.7). Catalysed by cytochrome bd ubiquinol oxidase subunit I: I6G90_02680, I6G90_12755; cytochrome bd ubiquinol oxidase subunit II: cydB (I6G90_02685), cydB (I6G90_12750).
  meso-2,6-Diaminoheptanedioate <=> UDP-N-acetylmuramoyl-L-alanyl-gamma-D-glutamyl-meso-2,6-diaminopimelate. ATP + UDP-N-acetylmuramoyl-L-alanyl-D-glutamate + meso-2,6-Diaminoheptanedioate <=> ADP + Orthophosphate + UDP-N-acetylmuramoyl-L-alanyl-gamma-D-glutamyl-meso-2,6-diaminopimelate (R02788, EC 6.3.2.13). Catalysed by UDP-N-acetylmuramoyl-L-alanyl-D-glutamate--2,6-diaminopimelate ligase: murE (I6G90_14035).
  UDP-N-acetylmuramoyl-L-alanyl-gamma-D-glutamyl-meso-2,6-diaminopimelate <=> UDP-N-acetylmuramoyl-L-alanyl-D-glutamyl-6-carboxy-L-lysyl-D-alanyl-D-alanine. ATP + UDP-N-acetylmuramoyl-L-alanyl-gamma-D-glutamyl-meso-2,6-diaminopimelate + D-Alanyl-D-alanine <=> ADP + Orthophosphate + UDP-N-acetylmuramoyl-L-alanyl-D-glutamyl-6-carboxy-L-lysyl-D-alanyl-D-alanine (R04617, EC 6.3.2.10). Catalysed by UDP-N-acetylmuramoyl-tripeptide--D-alanyl-D-alanine ligase: murF (I6G90_14030).
  UDP-N-acetylmuramoyl-L-alanyl-D-glutamyl-6-carboxy-L-lysyl-D-alanyl-D-alanine <=> Undecaprenyl-diphospho-N-acetylmuramoyl-L-alanyl-D-glutamyl-meso-2,6-diaminopimeloyl-D-alanyl-D-alanine. UDP-N-acetylmuramoyl-L-alanyl-D-glutamyl-6-carboxy-L-lysyl-D-alanyl-D-alanine + di-trans,poly-cis-Undecaprenyl phosphate <=> UMP + Undecaprenyl-diphospho-N-acetylmuramoyl-L-alanyl-D-glutamyl-meso-2,6-diaminopimeloyl-D-alanyl-D-alanine (R05630, EC 2.7.8.13). Catalysed by phospho-N-acetylmuramoyl-pentapeptide-transferase: mraY (I6G90_14025).
  Undecaprenyl-diphospho-N-acetylmuramoyl-L-alanyl-D-glutamyl-meso-2,6-diaminopimeloyl-D-alanyl-D-alanine <=> Undecaprenyl-diphospho-N-acetylmuramoyl-(N-acetylglucosamine)-L-alanyl-D-glutamyl-meso-2,6-diaminopimeloyl-D-alanyl-D-alanine. Undecaprenyl-diphospho-N-acetylmuramoyl-L-alanyl-D-glutamyl-meso-2,6-diaminopimeloyl-D-alanyl-D-alanine + UDP-N-acetyl-alpha-D-glucosamine <=> Undecaprenyl-diphospho-N-acetylmuramoyl-(N-acetylglucosamine)-L-alanyl-D-glutamyl-meso-2,6-diaminopimeloyl-D-alanyl-D-alanine + UDP (R05032, EC 2.4.1.227). Catalysed by UDP-N-acetylglucosamine--N-acetylmuramyl-(pentapeptide) pyrophosphoryl-undecaprenol N-acetylglucosamine transferase: murG (I6G90_14010).
  UDP-glucose <=> D-Glucose 1-phosphate. UDP-glucose + H2O <=> UMP + D-Glucose 1-phosphate (R00287, EC 3.6.1.9). Catalysed by nucleoside triphosphate diphosphatase: mazG.
  Sucrose <=> D-Glucose + D-Fructose. Sucrose + H2O <=> D-Fructose + D-Glucose (R00801, EC 3.2.1.20, 3.2.1.26). Catalysed by alpha-glucosidase: malZ (I6G90_15145); beta-fructofuranosidase: I6G90_01325.
  alpha,alpha'-Trehalose 6-phosphate <=> D-Glucose. H2O + alpha,alpha'-Trehalose 6-phosphate <=> D-Glucose + D-Glucose 6-phosphate (R00837, EC 3.2.1.93). Catalysed by trehalose-6-phosphate hydrolase: treC (I6G90_18145).
  UDP-glucose <=> Cellulose. UDP-glucose + Cellulose <=> UDP + Cellulose (R02889, EC 2.4.1.12). Catalysed by cellulose synthase (UDP-forming): bcsA (I6G90_18515).
  O-Succinyl-L-homoserine <=> 2-Oxobutanoate. O-Succinyl-L-homoserine + H2O <=> 2-Oxobutanoate + Succinate + Ammonia (R00999, EC 2.5.1.48). Catalysed by cystathionine gamma-synthase: metB.
  O-Succinyl-L-homoserine <=> L-Homocysteine. O-Succinyl-L-homoserine + Hydrogen sulfide <=> L-Homocysteine + Succinate (R01288, EC 2.5.1.48). Catalysed by cystathionine gamma-synthase: metB.
  (Indol-3-yl)acetamide <=> Indole-3-acetate. (Indol-3-yl)acetamide + H2O <=> Indole-3-acetate + Ammonia (R03096, EC 3.5.1.4). Catalysed by amidase: I6G90_12025.
  3-Hydroxyanthranilate <=> Cinnavalininate. 2 3-Hydroxyanthranilate + 4 Oxygen <=> Cinnavalininate + 2 Superoxide + 2 Hydrogen peroxide + 2 H+ (R02670, EC 1.11.1.21, 1.11.1.6). Catalysed by catalase: I6G90_14430; catalase-peroxidase: katG.
  Nicotinate D-ribonucleotide <=> Nicotinate. Nicotinate D-ribonucleotide + Diphosphate + ADP + Orthophosphate <=> Nicotinate + 5-Phospho-alpha-D-ribose 1-diphosphate + ATP + H2O + H+ (R01724, EC 6.3.4.21). Catalysed by nicotinate phosphoribosyltransferase: pncB (I6G90_16780).
  Nicotinate <=> Nicotinamide. Nicotinamide + H2O <=> Nicotinate + Ammonia (R01268, EC 3.5.1.19). Catalysed by nicotinamidase/pyrazinamidase: I6G90_16785.
  Nicotinate D-ribonucleotide <=> Deamino-NAD+. Deamino-NAD+ + H2O <=> AMP + Nicotinate D-ribonucleotide (R03004, EC 3.6.1.22, 3.6.1.9). Catalysed by NAD+ diphosphatase: nudC (I6G90_20265); nucleoside triphosphate diphosphatase: mazG.
  Nicotinate D-ribonucleotide <=> Nicotinate D-ribonucleoside. Nicotinate D-ribonucleotide + H2O <=> Nicotinate D-ribonucleoside + Orthophosphate (R03346, EC 3.1.3.5). Catalysed by 5'-nucleotidase: I6G90_06585, I6G90_10460; 5'-nucleotidase: I6G90_07375; 5'/3'-nucleotidase: surE.
  Nicotinate D-ribonucleoside <=> Nicotinate. Nicotinate D-ribonucleoside + Orthophosphate <=> Nicotinate + alpha-D-Ribose 1-phosphate + H+ (R02295, EC 2.4.2.1). Catalysed by purine-nucleoside phosphorylase: deoD.
  NAD+ <=> NADP+. ATP + NAD+ <=> ADP + NADP+ (R00104, EC 2.7.1.23). Catalysed by NAD+ kinase: nadK (I6G90_01285).
  NAD+ <=> Nicotinamide. NAD+ + Histone N6-acetyl-L-lysine + H2O <=> Nicotinamide + Histone-L-lysine + O-Acetyl-ADP-ribose + H+ (R10633, EC 2.3.1.286). Catalysed by NAD-dependent protein deacetylase/lipoamidase: cobB (I6G90_04745).
  NAD+ <=> Nicotinamide. NAD+ + Protein N6-acetyl-L-lysine + H2O <=> Nicotinamide + Protein lysine + O-Acetyl-ADP-ribose + H+ (R10634, EC 2.3.1.286). Catalysed by NAD-dependent protein deacetylase/lipoamidase: cobB.
  NAD+ <=> NADP+. NADPH + NAD+ + H+ <=> NADP+ + NADH + H+ (R13176, EC 7.1.1.1). Catalysed by proton-translocating NAD(P)+ transhydrogenase subunit alpha: pntA (I6G90_17155); proton-translocating NAD(P)+ transhydrogenase subunit beta: pntB (I6G90_17160).
  dGDP <=> dGTP. dGTP + Pyruvate <=> dGDP + Phosphoenolpyruvate (R01858, EC 2.7.1.40). Catalysed by pyruvate kinase: pykF, pyk.
  dGDP <=> dGMP. ATP + dGMP <=> ADP + dGDP (R02090, EC 2.7.4.8). Catalysed by guanylate kinase: gmk.
  dCDP <=> dCMP. ATP + dCMP <=> ADP + dCDP (R01665, EC 2.7.4.25). Catalysed by CMP/dCMP kinase: cmk.
  Links Enzyme N6-(lipoyl)lysine + 4-Methyl-2-oxopentanoate and [Dihydrolipoyllysine-residue (2-methylpropanoyl)transferase] S-(3-methylbutanoyl)dihydrolipoyllysine. 4-Methyl-2-oxopentanoate + Enzyme N6-(lipoyl)lysine <=> [Dihydrolipoyllysine-residue (2-methylpropanoyl)transferase] S-(3-methylbutanoyl)dihydrolipoyllysine + CO2 (R01702, EC 1.2.4.4). Catalysed by 2-oxoisovalerate dehydrogenase E1 component subunit alpha: pdhA; 2-oxoisovalerate dehydrogenase E1 component subunit beta: I6G90_02100.
  L-Alanine <=> Pyruvate. L-Alanine + NAD+ + H2O <=> Pyruvate + Ammonia + NADH + H+ (R00396, EC 1.4.1.1). Catalysed by alanine dehydrogenase: ald (I6G90_07000).
  L-Alanine <=> D-Alanine (R00401, EC 5.1.1.1). Catalysed by alanine racemase: alr (I6G90_20695).
  Formate <=> CO2. Formate + NAD+ <=> H+ + CO2 + NADH (R00519, EC 1.17.1.9). Catalysed by formate dehydrogenase major subunit: I6G90_10060; formate dehydrogenase iron-sulfur subunit: I6G90_10055; formate dehydrogenase subunit gamma: I6G90_10050.
  L-Citrulline <=> L-Arginine. L-Arginine + H2O <=> L-Citrulline + Ammonia (R00552, EC 3.5.3.6). Catalysed by arginine deiminase: arcA (I6G90_17065).
  4-Guanidinobutanamide <=> 4-Guanidinobutanoate. 4-Guanidinobutanamide + H2O <=> 4-Guanidinobutanoate + Ammonia (R03180, EC 3.5.1.4). Catalysed by amidase: I6G90_12025.
  L-Arginine <=> D-Arginine (R00567, EC 5.1.1.10). Catalysed by amino-acid racemase: I6G90_12130; amino-acid racemase: alr.
  4-Guanidinobutanal <=> 4-Guanidinobutanoate. 4-Guanidinobutanal + NAD+ + H2O <=> 4-Guanidinobutanoate + NADH + H+ (R03177, EC 1.2.1.54). Catalysed by 4-guanidinobutyraldehyde dehydrogenase / NAD-dependent aldehyde dehydrogenase: I6G90_16870.
  Indole <=> L-Tryptophan. L-Tryptophan + H2O <=> Indole + Pyruvate + Ammonia (R00673, EC 4.1.99.1). Catalysed by tryptophanase: I6G90_05710.
  Indole <=> L-Tryptophan. L-Serine + Indole <=> L-Tryptophan + H2O (R00674, EC 4.2.1.20). Catalysed by tryptophan synthase alpha chain: trpA; tryptophan synthase beta chain: trpB.
  Pyridoxal phosphate <=> Pyridoxamine phosphate. Pyridoxamine phosphate + H2O + Oxygen <=> Pyridoxal phosphate + Ammonia + Hydrogen peroxide (R00277, EC 1.4.3.5). Catalysed by pyridoxamine 5'-phosphate oxidase: pdxH.
  Pyridoxamine phosphate <=> Pyridoxamine. ATP + Pyridoxamine <=> ADP + Pyridoxamine phosphate (R02493, EC 2.7.1.35). Catalysed by pyridoxine kinase: pdxY.
  D-Gluconic acid <=> 6-Phospho-D-gluconate. ATP + D-Gluconic acid <=> ADP + 6-Phospho-D-gluconate (R01737, EC 2.7.1.12). Catalysed by gluconokinase: I6G90_14935.
  2-Dehydro-3-deoxy-D-gluconate <=> (4S)-4,6-Dihydroxy-2,5-dioxohexanoate. 2-Dehydro-3-deoxy-D-gluconate + NAD+ <=> (4S)-4,6-Dihydroxy-2,5-dioxohexanoate + NADH + H+ (R01542, EC 1.1.1.127). Catalysed by 2-dehydro-3-deoxy-D-gluconate 5-dehydrogenase: kduD (I6G90_05800).
  O-Phospho-L-serine <=> L-Cysteine. O-Phospho-L-serine + Hydrogen sulfide <=> L-Cysteine + Orthophosphate (R07274, EC 2.5.1.47). Catalysed by cysteine synthase: cysK.
  Thiamine <=> Thiamin monophosphate. ATP + Thiamine <=> ADP + Thiamin monophosphate (R02134, EC 2.7.1.89). Catalysed by thiamine kinase: I6G90_08115.
  Thymine <=> Thymidine. Thymidine + Orthophosphate <=> Thymine + 2-Deoxy-D-ribose 1-phosphate (R01570, EC 2.4.2.2, 2.4.2.4). Catalysed by thymidine phosphorylase: deoA (I6G90_18965); purine/pyrimidine-nucleoside phosphorylase: I6G90_04090.
  Thymidine <=> dTMP. ATP + Thymidine <=> ADP + dTMP (R01567, EC 2.7.1.21). Catalysed by thymidine kinase: I6G90_03580.
  dTTP <=> dTMP. dTTP + H2O <=> dTMP + Diphosphate (R11323, EC 3.6.1.9, 3.6.1.-). Catalysed by nucleoside triphosphate diphosphatase: mazG; nucleoside triphosphate pyrophosphatase: maf.
  dTMP <=> Thymine. dTMP + H2O <=> Thymine + 2-Deoxy-D-ribose 1-phosphate (R12956, EC 3.2.2.10). Catalysed by pyrimidine/purine-5'-nucleotide nucleosidase: I6G90_11220.
  Thymidine <=> dTMP. dTMP + H2O <=> Thymidine + Orthophosphate (R01569, EC 3.1.3.5, 3.1.3.89, 3.1.3.-). Catalysed by 5'-nucleotidase: I6G90_06585, I6G90_10460; 5'-nucleotidase: I6G90_07375; 5'/3'-nucleotidase: surE; 5'-deoxynucleotidase: yfbR; pyrimidine 5'-nucleotidase: yjjG.
  7,8-Diaminononanoate <=> 8-Amino-7-(carboxyamino)nonanoate. 7,8-Diaminononanoate + CO2 <=> 8-Amino-7-(carboxyamino)nonanoate (R12933, EC 6.3.3.3). Catalysed by dethiobiotin synthetase: bioD.
  3-Hydroxypimeloyl-CoA <=> 3-Oxopimeloyl-CoA. 3-Hydroxypimeloyl-CoA + NAD+ <=> 3-Oxopimeloyl-CoA + NADH + H+ (R05305, EC 1.1.1.35). Catalysed by 3-hydroxyacyl-CoA dehydrogenase / enoyl-CoA hydratase / 3-hydroxybutyryl-CoA epimerase: fadJ; 3-hydroxyacyl-CoA dehydrogenase / enoyl-CoA hydratase / 3-hydroxybutyryl-CoA epimerase / enoyl-CoA isomerase: fadB.
  3-Oxopimeloyl-CoA <=> Glutaryl-CoA. 3-Oxopimeloyl-CoA + CoA <=> Glutaryl-CoA + Acetyl-CoA (R05586, EC 2.3.1.16). Catalysed by acetyl-CoA acyltransferase: fadI, fadA.
  Biotin <=> Biotinyl-5'-AMP. ATP + Biotin <=> Diphosphate + Biotinyl-5'-AMP (R01074, EC 6.3.4.15). Catalysed by BirA family transcriptional regulator, biotin operon repressor / biotin---[acetyl-CoA-carboxylase] ligase: birA (I6G90_17350).
  Biotinyl-5'-AMP <=> Holo-[carboxylase]. Biotinyl-5'-AMP + Apo-[carboxylase] <=> AMP + Holo-[carboxylase] (R05145, EC 6.3.4.15). Catalysed by BirA family transcriptional regulator, biotin operon repressor / biotin---[acetyl-CoA-carboxylase] ligase: birA.
  HCO3- <=> CO2. HCO3- + H+ <=> CO2 + H2O (R10092, EC 4.2.1.1). Catalysed by carbonic anhydrase: can (I6G90_17675); carbonic anhydrase: I6G90_20470.
  Starch <=> Dextrin. Starch <=> Dextrin + Maltose (R02112, EC 3.2.1.1, 3.2.1.133). Catalysed by alpha-amylase: I6G90_00085, I6G90_04670; cyclomaltodextrinase / maltogenic alpha-amylase / neopullulanase: I6G90_11155.
  Cyclomaltodextrin <=> Maltodextrin. Cyclomaltodextrin + H2O <=> Maltodextrin (R03122, EC 3.2.1.54). Catalysed by cyclomaltodextrinase / maltogenic alpha-amylase / neopullulanase: I6G90_11155.
  Maltodextrin <=> Maltose. Maltodextrin + H2O <=> Maltose (R11262, EC 3.2.1.1, 3.2.1.133). Catalysed by alpha-amylase: I6G90_00085, I6G90_04670; cyclomaltodextrinase / maltogenic alpha-amylase / neopullulanase: I6G90_11155.
  Maltose <=> D-Glucose. Maltose + H2O <=> 2 D-Glucose (R00028, EC 3.2.1.20). Catalysed by alpha-glucosidase: malZ.
  Maltose <=> D-Glucose. Amylose + n D-Glucose <=> n Maltose (R05196, EC 2.4.1.25). Catalysed by 4-alpha-glucanotransferase: malQ.
  Tetrahydrobiopterin <=> 4a-Hydroxytetrahydrobiopterin. L-Phenylalanine + Tetrahydrobiopterin + Oxygen <=> L-Tyrosine + 4a-Hydroxytetrahydrobiopterin (R07211, EC 1.14.16.1). Catalysed by phenylalanine-4-hydroxylase: I6G90_03695.
  4a-Hydroxytetrahydrobiopterin <=> Dihydrobiopterin. 4a-Hydroxytetrahydrobiopterin <=> Dihydrobiopterin + H2O (R04734, EC 4.2.1.96). Catalysed by 4a-hydroxytetrahydrobiopterin dehydratase: I6G90_03700.
  Tetrahydrobiopterin <=> 7,8-Dihydrobiopterin. Tetrahydrobiopterin + NADP+ <=> 7,8-Dihydrobiopterin + NADPH + H+ (R11765, EC 1.5.1.3). Catalysed by dihydrofolate reductase: folA.
  Galactosylceramide <=> Sulfatide. Sulfatide + H2O <=> Galactosylceramide + Sulfate (R04856, EC 3.1.6.1). Catalysed by arylsulfatase: I6G90_05545.
  Reduced FMN <=> FMN. Reduced FMN + NADP+ <=> FMN + NADPH + H+ (R05706, EC 1.5.1.38). Catalysed by FMN reductase (NADPH): nfsA (I6G90_03475).
  Reduced FMN <=> Prenylated FMNH2. Dimethylallyl phosphate + Reduced FMN <=> Prenylated FMNH2 + Orthophosphate (R11225, EC 2.5.1.129). Catalysed by flavin prenyltransferase: I6G90_12280.
  S-(Hydroxymethyl)glutathione <=> S-Formylglutathione. S-(Hydroxymethyl)glutathione + NAD+ <=> S-Formylglutathione + NADH + H+ (R06983, EC 1.1.1.284). Catalysed by S-(hydroxymethyl)glutathione dehydrogenase / alcohol dehydrogenase: I6G90_16720.
  S-Formylglutathione <=> Formate. S-Formylglutathione + H2O <=> Formate + Glutathione (R00527, EC 3.1.2.12). Catalysed by S-formylglutathione hydrolase: fghA (I6G90_16715).
  Trimethylamine <=> Trimethylamine N-oxide. Trimethylamine + 2 Ferricytochrome c + H2O <=> Trimethylamine N-oxide + 2 Ferrocytochrome c + 2 H+ (R02560, EC 1.7.2.3). Catalysed by trimethylamine-N-oxide reductase (cytochrome c): torA (I6G90_20105); trimethylamine-N-oxide reductase (cytochrome c): torA (I6G90_17310).
  (GalNAc)2 (GlcA)1 (S)2 <=> DWA-2. G12336 + H2O <=> DWA-2 + N-Acetylgalactosamine 4-sulfate (R07825, EC 3.2.1.35). Catalysed by hyaluronoglucosaminidase: I6G90_01475.
  Molybdoenzyme molybdenum cofactor <=> Guanylyl molybdenum cofactor. Molybdoenzyme molybdenum cofactor + GTP <=> Guanylyl molybdenum cofactor + Diphosphate (R11581, EC 2.7.7.77). Catalysed by molybdenum cofactor guanylyltransferase: mobA (I6G90_10130).
  Molybdoenzyme molybdenum cofactor <=> Cytidylyl molybdenum cofactor. Molybdoenzyme molybdenum cofactor + CTP <=> Cytidylyl molybdenum cofactor + Diphosphate (R11582, EC 2.7.7.76). Catalysed by molybdenum cofactor cytidylyltransferase: I6G90_04215.
  Ureidoacrylate <=> Aminoacrylate. Ureidoacrylate + H2O <=> Aminoacrylate + Carbamate (R09980, EC 3.5.1.110). Catalysed by ureidoacrylate peracid hydrolase: I6G90_10895.
  Propanoate <=> Propanoyl-CoA. ATP + Propanoate + CoA <=> AMP + Diphosphate + Propanoyl-CoA (R00925, EC 6.2.1.1). Catalysed by acetyl-CoA synthetase: acs.
  Propanoate <=> Propanoyl phosphate. ATP + Propanoate <=> ADP + Propanoyl phosphate (R01353, EC 2.7.2.1, 2.7.2.15). Catalysed by acetate kinase: I6G90_12115, I6G90_19525; propionate kinase: tdcD (I6G90_09750).
  D-Tagatose 6-phosphate <=> D-Tagatose 1,6-bisphosphate. D-Tagatose 6-phosphate + ATP <=> D-Tagatose 1,6-bisphosphate + ADP (R03236, EC 2.7.1.11). Catalysed by 6-phosphofructokinase 1: pfkA.
  D-Tagatose 6-phosphate <=> D-Tagatose 1,6-bisphosphate. CTP + D-Tagatose 6-phosphate <=> CDP + D-Tagatose 1,6-bisphosphate (R03237, EC 2.7.1.11). Catalysed by 6-phosphofructokinase 1: pfkA.
  D-Tagatose 6-phosphate <=> D-Tagatose 1,6-bisphosphate. UTP + D-Tagatose 6-phosphate <=> UDP + D-Tagatose 1,6-bisphosphate (R03238, EC 2.7.1.11). Catalysed by 6-phosphofructokinase 1: pfkA.
  D-Tagatose 6-phosphate <=> D-Tagatose 1,6-bisphosphate. ITP + D-Tagatose 6-phosphate <=> IDP + D-Tagatose 1,6-bisphosphate (R03239, EC 2.7.1.11). Catalysed by 6-phosphofructokinase 1: pfkA.
  myo-Inositol 4-phosphate <=> myo-Inositol. myo-Inositol 4-phosphate + H2O <=> myo-Inositol + Orthophosphate (R01186, EC 3.1.3.25). Catalysed by myo-inositol-1(or 4)-monophosphatase: suhB.
  Glycerone <=> Glycerone phosphate. Phosphoenolpyruvate + Glycerone <=> Pyruvate + Glycerone phosphate (R01012, EC 2.7.1.121). Catalysed by phosphoenolpyruvate---glycerone phosphotransferase subunit DhaK: dhaK (I6G90_13600); phosphoenolpyruvate---glycerone phosphotransferase subunit DhaL: dhaL (I6G90_13605); phosphoenolpyruvate---glycerone phosphotransferase subunit DhaM: I6G90_13610.
  Glycerone <=> Glycerol. Glycerol + NAD+ <=> Glycerone + NADH + H+ (R01034, EC 1.1.1.6). Catalysed by glycerol dehydrogenase: I6G90_13615.
  Agmatine <=> N-Carbamoylputrescine. Agmatine + H2O <=> N-Carbamoylputrescine + Ammonia (R01416, EC 3.5.3.12). Catalysed by agmatine deiminase: aguA (I6G90_12030), I6G90_13630.
  4-Aminobutyraldehyde <=> 4-Aminobutanoate. 4-Aminobutyraldehyde + NAD+ + H2O <=> 4-Aminobutanoate + NADH + H+ (R02549, EC 1.2.1.19, 1.2.1.-). Catalysed by aminobutyraldehyde dehydrogenase: I6G90_03690; 4-guanidinobutyraldehyde dehydrogenase / NAD-dependent aldehyde dehydrogenase: I6G90_16870.
  Putrescine <=> 4-Aminobutyraldehyde. Putrescine + Pyruvate <=> 4-Aminobutyraldehyde + L-Alanine (R08714, EC 2.6.1.113). Catalysed by putrescine---pyruvate transaminase: I6G90_15095.
  Spermidine <=> 1,3-Diaminopropane + 4-Aminobutyraldehyde. Spermidine + Oxygen + H2O <=> 1,3-Diaminopropane + 4-Aminobutyraldehyde + Hydrogen peroxide (R01914, EC 1.5.99.6). Catalysed by spermidine dehydrogenase: I6G90_08425.
  Spermidine <=> 1,3-Diaminopropane + 4-Aminobutyraldehyde. Spermidine + Acceptor + H2O <=> 1,3-Diaminopropane + 4-Aminobutyraldehyde + Reduced acceptor (R01915, EC 1.5.99.6). Catalysed by spermidine dehydrogenase: I6G90_08425.
  3,4-Dihydroxymandelaldehyde <=> 3,4-Dihydroxyphenylethyleneglycol. 3,4-Dihydroxyphenylethyleneglycol + NAD+ <=> 3,4-Dihydroxymandelaldehyde + NADH + H+ (R04880, EC 1.1.1.1). Catalysed by S-(hydroxymethyl)glutathione dehydrogenase / alcohol dehydrogenase: I6G90_16720; acetaldehyde dehydrogenase / alcohol dehydrogenase: adhE; alcohol dehydrogenase: yiaY (I6G90_01420).
  Creatinine <=> N-Methylhydantoin. Creatinine + H2O <=> N-Methylhydantoin + Ammonia (R02922, EC 3.5.4.21). Catalysed by cytosine/creatinine deaminase: I6G90_16080.
  L-Glutamate 5-semialdehyde <=> L-Glutamate. L-Glutamate 5-semialdehyde + NAD+ + H2O <=> L-Glutamate + NADH + H+ (R00245, EC 1.2.1.88). Catalysed by RHH-type transcriptional regulator, proline utilization regulon repressor / proline dehydrogenase / delta 1-pyrroline-5-carboxylate dehydrogenase: putA.
  3'-Phosphoadenylyl sulfate <=> Adenylyl sulfate. 3'-Phosphoadenylyl sulfate + H2O <=> Adenylyl sulfate + Orthophosphate (R00508, EC 3.1.3.7). Catalysed by 3'(2'), 5'-bisphosphate nucleotidase: cysQ (I6G90_18330), cysQ (I6G90_20405).
  Lactose <=> alpha-D-Glucose + D-Galactose. Lactose + H2O <=> alpha-D-Glucose + D-Galactose (R01678, EC 3.2.1.23). Catalysed by beta-galactosidase: I6G90_07680, lacZ (I6G90_09195), I6G90_15185; evolved beta-galactosidase subunit alpha: ebgA (I6G90_16675); evolved beta-galactosidase subunit beta: I6G90_16680.
  Raffinose <=> Sucrose. Raffinose + H2O <=> D-Galactose + Sucrose (R01103, EC 3.2.1.22). Catalysed by alpha-galactosidase: melA (I6G90_12335); alpha-galactosidase: I6G90_05690.
  Raffinose <=> Melibiose. Raffinose + H2O <=> Melibiose + D-Fructose (R02410, EC 3.2.1.26). Catalysed by beta-fructofuranosidase: I6G90_01325.
  Melibiose <=> D-Glucose. Melibiose + H2O <=> D-Galactose + D-Glucose (R01101, EC 3.2.1.22). Catalysed by alpha-galactosidase: melA; alpha-galactosidase: I6G90_05690.
  Stachyose <=> D-Gal alpha 1->6D-Gal alpha 1->6D-Glucose. Stachyose + H2O <=> D-Gal alpha 1->6D-Gal alpha 1->6D-Glucose + D-Fructose (R03635, EC 3.2.1.26). Catalysed by beta-fructofuranosidase: I6G90_01325.
  D-Gal alpha 1->6D-Gal alpha 1->6D-Glucose <=> D-Galactose. D-Gal alpha 1->6D-Gal alpha 1->6D-Glucose + H2O <=> D-Galactose + Melibiose (R05549, EC 3.2.1.22). Catalysed by alpha-galactosidase: melA; alpha-galactosidase: I6G90_05690.
  Raffinose <=> Stachyose. Stachyose + H2O <=> Raffinose + D-Galactose (R03634, EC 3.2.1.22). Catalysed by alpha-galactosidase: melA; alpha-galactosidase: I6G90_05690.
  sn-Glycerol 3-phosphate <=> Glycerone phosphate. sn-Glycerol 3-phosphate + NAD+ <=> Glycerone phosphate + NADH + H+ (R00842, EC 1.1.1.94). Catalysed by glycerol-3-phosphate dehydrogenase (NAD(P)+): gpsA (I6G90_14890).
  sn-Glycerol 3-phosphate <=> Glycerone phosphate. sn-Glycerol 3-phosphate + NADP+ <=> Glycerone phosphate + NADPH + H+ (R00844, EC 1.1.1.94). Catalysed by glycerol-3-phosphate dehydrogenase (NAD(P)+): gpsA.
  sn-Glycerol 3-phosphate <=> Glycerol. ATP + Glycerol <=> ADP + sn-Glycerol 3-phosphate (R00847, EC 2.7.1.30). Catalysed by glycerol kinase: glpK (I6G90_02755).
  sn-Glycerol 3-phosphate <=> Glycerone phosphate. sn-Glycerol 3-phosphate + FAD <=> Glycerone phosphate + FADH2 (R00848, EC 1.1.5.3). Catalysed by glycerol-3-phosphate dehydrogenase: glpD (I6G90_02775), glpA (I6G90_03875); glycerol-3-phosphate dehydrogenase subunit B: glpB (I6G90_03870); glycerol-3-phosphate dehydrogenase subunit C: glpC (I6G90_03865).
  sn-Glycerol 3-phosphate <=> 1-Acyl-sn-glycerol 3-phosphate. Acyl phosphate + sn-Glycerol 3-phosphate <=> 1-Acyl-sn-glycerol 3-phosphate + Orthophosphate (R12241, EC 2.3.1.275). Catalysed by acyl phosphate:glycerol-3-phosphate acyltransferase: plsY (I6G90_13820).
  1,2-Diacyl-sn-glycerol <=> Phosphatidate. ATP + 1,2-Diacyl-sn-glycerol <=> ADP + Phosphatidate (R02240, EC 2.7.1.107). Catalysed by diacylglycerol kinase (ATP): I6G90_08200.
  N-Acetyl-D-glucosamine 6-phosphate <=> D-Glucosamine 6-phosphate. N-Acetyl-D-glucosamine 6-phosphate + H2O <=> D-Glucosamine 6-phosphate + Acetate (R02059, EC 3.5.1.25). Catalysed by N-acetylglucosamine-6-phosphate deacetylase: nagA (I6G90_01925).
  Lactosylceramide <=> Globotriaosylceramide. H2O + Globotriaosylceramide <=> D-Galactose + Lactosylceramide (R05961, EC 3.2.1.22). Catalysed by alpha-galactosidase: melA; alpha-galactosidase: I6G90_05690.
  Globotriaosylceramide <=> Globoside. H2O + Globoside <=> N-Acetyl-D-galactosamine + Globotriaosylceramide (R05963, EC 3.2.1.52). Catalysed by hexosaminidase: I6G90_01940, I6G90_10220.
  GM3 <=> GM2. GM2 + H2O <=> GM3 + N-Acetyl-D-galactosamine (R06004, EC 3.2.1.52). Catalysed by hexosaminidase: I6G90_01940, I6G90_10220.
  5-Dehydro-4-deoxy-D-glucuronate <=> (4S)-4,6-Dihydroxy-2,5-dioxohexanoate (R04383, EC 5.3.1.17). Catalysed by 4-deoxy-L-threo-5-hexosulose-uronate ketol-isomerase: kduI (I6G90_05805).
  CDP-diacylglycerol <=> Phosphatidylglycerophosphate. CDP-diacylglycerol + sn-Glycerol 3-phosphate <=> CMP + Phosphatidylglycerophosphate (R01801, EC 2.7.8.5). Catalysed by CDP-diacylglycerol---glycerol-3-phosphate 3-phosphatidyltransferase: pgsA (I6G90_02855).
  Phosphatidylglycerophosphate <=> Phosphatidylglycerol. Phosphatidylglycerophosphate + H2O <=> Phosphatidylglycerol + Orthophosphate (R02029, EC 3.1.3.27). Catalysed by phosphatidylglycerophosphatase A: I6G90_20185; phosphatidylglycerophosphatase B: I6G90_07315.
  Cardiolipin <=> Phosphatidylglycerol. 2 Phosphatidylglycerol <=> Cardiolipin + Glycerol (R07390, EC 2.7.8.-). Catalysed by cardiolipin synthase A/B: cls (I6G90_08770).

Name of this pathway: Metabolic pathways - Aeromonas allosaccharophila
KEGG pathway aall01100
